Purine synthesis in Cutibacterium acnes HL067PA1
Subsystem of AGORA2 Cutibacterium acnes HL067PA1, a genome-scale metabolic model of Cutibacterium acnes HL067PA1, version 2.01. It holds 11 reactions and 10 genes.

reaction | equation | compartment | EC | gene rule | PMID
ADSL1r: adenylsuccinate lyase | N6-(1,2-Dicarboxyethyl)-AMP <-> AMP + Fumarate | cytosol | 4.3.2.2 | (HMPREF9608_RS11005 or WP_002524426.1) or (WP_002524426.1 or HMPREF9608_RS11005) | -
ADSL2r: adenylosuccinate lyase | (S)-2-[5-Amino-1-(5-phospho-D-ribosyl)imidazole-4-carboxamido]succinate <-> 5-Amino-1-(5-Phospho-D-ribosyl)imidazole-4-carboxamide + Fumarate | cytosol | 4.3.2.2 | (HMPREF9608_RS11005 or WP_002524426.1) or (HMPREF9608_RS11005 or WP_002524426.1) | -
AICART: Phosphoribosylaminoimidazolecarboxamide Formyltransferase | 10-Formyltetrahydrofolate + 5-Amino-1-(5-Phospho-D-ribosyl)imidazole-4-carboxamide <-> 5-Formamido-1-(5-phospho-D-ribosyl)imidazole-4-carboxamide + 5,6,7,8-Tetrahydrofolate | cytosol | 2.1.2.3 | 765110.3.2220_12.peg | -
IMPC: IMP Cyclohydrolase | H2O + IMP <-> 5-Formamido-1-(5-phospho-D-ribosyl)imidazole-4-carboxamide | cytosol | 2.1.2.3, 3.5.4.10 | 765110.3.2220_12.peg | -
GLUPRT: Glutamine Phosphoribosyldiphosphate Amidotransferase | L-glutamine + H2O + 5-Phospho-alpha-D-ribose 1-diphosphate -> L-glutamate + Diphosphate + 5-Phospho-beta-D-ribosylamine | cytosol | 2.4.2.14 | 765110.3.2064.peg | -
PRAGS: phosphoribosylglycinamide synthetase | ATP + Glycine + 5-Phospho-beta-D-ribosylamine -> ADP + N1-(5-Phospho-D-ribosyl)glycinamide + H+ + phosphate | cytosol | 6.3.4.13 | 765110.3.81.peg | -
GARFTi: phosphoribosylglycinamide formyltransferase, irreversible | 10-Formyltetrahydrofolate + N1-(5-Phospho-D-ribosyl)glycinamide -> N2-Formyl-N1-(5-phospho-D-ribosyl)glycinamide + H+ + 5,6,7,8-Tetrahydrofolate | cytosol | 2.1.2.2 | 765110.3.2221_3.peg | -
PRFGS: Phosphoribosylformylglycinamidine Synthase | ATP + N2-Formyl-N1-(5-phospho-D-ribosyl)glycinamide + L-glutamine + H2O -> ADP + 2-(Formamido)-N1-(5-phospho-D-ribosyl)acetamidine + L-glutamate + H+ + phosphate | cytosol | 6.3.5.3 | 765110.3.75_6.peg | -
PRAIS: phosphoribosylaminoimidazole synthase | ATP + 2-(Formamido)-N1-(5-phospho-D-ribosyl)acetamidine -> ADP + 5-amino-1-(5-phospho-D-ribosyl)imidazole + 2 H+ + phosphate | cytosol | 6.3.3.1 | 765110.3.2065_8.peg | -
AIRC4: Phosphoribosylaminoimidazole carboxylase | 5-amino-1-(5-phospho-D-ribosyl)imidazole + ATP + Bicarbonate -> 5-amino-1-(5-phospho-D-ribosyl)imidazole-4-carboxylate + ADP + H+ + phosphate | cytosol | 4.1.1.21 | 765110.3.2144_9.peg | -
PRASCSi: phosphoribosylaminoimidazolesuccinocarboxamide synthase | 5-amino-1-(5-phospho-D-ribosyl)imidazole-4-carboxylate + L-aspartate + ATP -> (S)-2-[5-Amino-1-(5-phospho-D-ribosyl)imidazole-4-carboxamido]succinate + ADP + H+ + phosphate | cytosol | 6.3.2.6 | 765110.3.76_10.peg | -